# Butanoate metabolism - Pseudomonas sp. ATCC 13867
KEGG pathway pdr00650
Organism: Pseudomonas sp. ATCC 13867 (Prokaryotes > Bacteria > other Gammaproteobacteria > Pseudomonas)
Genes are placed on KEGG's reference pathway by orthology. The organism may not use every step.
Class: Metabolism > Carbohydrate metabolism

Ketone body biosynthesis, acetyl-CoA => acetoacetate/3-hydroxybutyrate/acetone (module M00088, partly present)
1. Acetyl-CoA <=> Acetoacetyl-CoA. 2 Acetyl-CoA <=> CoA + Acetoacetyl-CoA (R00238, EC 2.3.1.9). Catalysed by acetyl-CoA C-acetyltransferase: H681_10440, H681_21410, H681_20105, H681_19750, H681_13090, H681_11650.
2. Acetoacetyl-CoA + Acetyl-CoA => (S)-3-Hydroxy-3-methylglutaryl-CoA. Reaction R01978. No gene is listed for this step.
3. (S)-3-Hydroxy-3-methylglutaryl-CoA => Acetoacetate + Acetyl-CoA. (S)-3-Hydroxy-3-methylglutaryl-CoA <=> Acetyl-CoA + Acetoacetate (R01360, EC 4.1.3.4). Catalysed by hydroxymethylglutaryl-CoA lyase: H681_11420.
4. Acetoacetate <=> (R)-3-Hydroxybutanoate. (R)-3-Hydroxybutanoate + NAD+ <=> Acetoacetate + NADH + H+ (R01361, EC 1.1.1.30). Catalysed by 3-hydroxybutyrate dehydrogenase: H681_19585.
5. From the product of step 3: Acetoacetate => Acetone. Reaction R01366. No gene is listed for this step.

Further reactions
4-Aminobutanoate <=> Succinate semialdehyde. 4-Aminobutanoate + 2-Oxoglutarate <=> Succinate semialdehyde + L-Glutamate (R01648, EC 2.6.1.19). Catalysed by 5-aminovalerate/4-aminobutyrate aminotransferase: H681_01240.
Succinate semialdehyde => Succinate. Succinate semialdehyde + NAD+ + H2O <=> Succinate + NADH + H+ (R00713, EC 1.2.1.16, 1.2.1.24). Catalysed by succinate-semialdehyde dehydrogenase / glutarate-semialdehyde dehydrogenase: gabD (H681_01235); succinate-semialdehyde dehydrogenase: H681_11475.
Succinate semialdehyde => Succinate. Succinate semialdehyde + NADP+ + H2O <=> Succinate + NADPH + H+ (R00714, EC 1.2.1.16, 1.2.1.79). Catalysed by succinate-semialdehyde dehydrogenase / glutarate-semialdehyde dehydrogenase: gabD; succinate-semialdehyde dehydrogenase: H681_11475.
Acetoacetate <=> Acetoacetyl-CoA. Succinyl-CoA + Acetoacetate <=> Succinate + Acetoacetyl-CoA (R00410, EC 2.8.3.5). Catalysed by 3-oxoacid CoA-transferase subunit A: H681_13100; 3-oxoacid CoA-transferase subunit B: H681_13095.
Acetoacetate => Acetoacetyl-CoA. ATP + Acetoacetate + CoA <=> AMP + Diphosphate + Acetoacetyl-CoA (R01357, EC 6.2.1.16). Catalysed by acetoacetyl-CoA synthetase: H681_11415.
Propan-2-ol <=> Acetone. Propan-2-ol + NAD+ <=> Acetone + NADH + H+ (R10703, EC 1.1.1.-). Catalysed by alcohol dehydrogenase: H681_18560.
Succinate <=> Fumarate. Quinone + Succinate <=> Hydroquinone + Fumarate (R02164, EC 1.3.5.1). Catalysed by succinate dehydrogenase flavoprotein subunit: sdhA (H681_13975); succinate dehydrogenase iron-sulfur subunit: sdhB (H681_13970); succinate dehydrogenase cytochrome b subunit: H681_13985; succinate dehydrogenase membrane anchor subunit: H681_13980.
Pyruvate => (S)-2-Acetolactate. (S)-2-Acetolactate + CO2 <=> 2 Pyruvate (R00226, EC 2.2.1.6). Catalysed by acetolactate synthase I/II/III large subunit: H681_19065, H681_20870, H681_08120, H681_11040; acetolactate synthase I/III small subunit: ilvH (H681_20865).
Butanoyl-CoA => Crotonoyl-CoA. Butanoyl-CoA + FAD <=> FADH2 + Crotonoyl-CoA (R01175, EC 1.3.8.1). Catalysed by butyryl-CoA dehydrogenase: H681_11655.
Crotonoyl-CoA => Butanoyl-CoA. Butanoyl-CoA + NAD+ <=> Crotonoyl-CoA + NADH + H+ (R01171, EC 1.3.1.44). Catalysed by enoyl-[acyl-carrier protein] reductase / trans-2-enoyl-CoA reductase (NAD+): H681_15955.
Crotonoyl-CoA <=> (S)-3-Hydroxybutanoyl-CoA. (S)-3-Hydroxybutanoyl-CoA <=> Crotonoyl-CoA + H2O (R03026, EC 4.2.1.17). Catalysed by enoyl-CoA hydratase: H681_07030; 3-hydroxyacyl-CoA dehydrogenase / enoyl-CoA hydratase / 3-hydroxybutyryl-CoA epimerase: H681_10445; 3-hydroxyacyl-CoA dehydrogenase / enoyl-CoA hydratase / 3-hydroxybutyryl-CoA epimerase / enoyl-CoA isomerase: fadB (H681_16260).
(S)-3-Hydroxybutanoyl-CoA <=> Acetoacetyl-CoA. (S)-3-Hydroxybutanoyl-CoA + NAD+ <=> Acetoacetyl-CoA + NADH + H+ (R01975, EC 1.1.1.35). Catalysed by 3-hydroxyacyl-CoA dehydrogenase / enoyl-CoA hydratase / 3-hydroxybutyryl-CoA epimerase: H681_10445; 3-hydroxyacyl-CoA dehydrogenase / enoyl-CoA hydratase / 3-hydroxybutyryl-CoA epimerase / enoyl-CoA isomerase: fadB; 3-hydroxyacyl-CoA dehydrogenase: H681_00470, H681_19800.
(S)-3-Hydroxybutanoyl-CoA <=> Acetoacetyl-CoA. (S)-3-Hydroxybutanoyl-CoA + NADP+ <=> Acetoacetyl-CoA + NADPH + H+ (R01976, EC 1.1.1.157). Catalysed by 3-hydroxybutyryl-CoA dehydrogenase: H681_07035, H681_00445.
(S)-3-Hydroxybutanoyl-CoA <=> (R)-3-Hydroxybutanoyl-CoA (R03276, EC 5.1.2.3). Catalysed by 3-hydroxyacyl-CoA dehydrogenase / enoyl-CoA hydratase / 3-hydroxybutyryl-CoA epimerase: H681_10445; 3-hydroxyacyl-CoA dehydrogenase / enoyl-CoA hydratase / 3-hydroxybutyryl-CoA epimerase / enoyl-CoA isomerase: fadB.
(R)-3-Hydroxybutanoyl-CoA <=> Crotonoyl-CoA. (R)-3-Hydroxybutanoyl-CoA <=> Crotonoyl-CoA + H2O (R03027, EC 4.2.1.55). Catalysed by 3-hydroxybutyryl-CoA dehydratase: H681_18230.
(R)-3-Hydroxybutanoyl-CoA <=> Poly-beta-hydroxybutyrate. n (R)-3-Hydroxybutanoyl-CoA <=> Poly-beta-hydroxybutyrate + n CoA (R04254, EC 2.3.1.304). Catalysed by poly[(R)-3-hydroxyalkanoate] polymerase subunit PhaC: H681_02025, H681_02035.
2-Hydroxyglutarate <=> 2-Hydroxyglutaryl-CoA. Acetyl-CoA + 2-Hydroxyglutarate <=> Acetate + 2-Hydroxyglutaryl-CoA (R04000, EC 2.8.3.12). Catalysed by glutaconate CoA-transferase, subunit A: H681_11385; glutaconate CoA-transferase, subunit B: H681_11390.
Succinyl-CoA <=> Succinate. Succinyl-CoA + Acetate <=> Acetyl-CoA + Succinate (R10343, EC 2.8.3.18). Catalysed by succinyl-CoA:acetate CoA-transferase: H681_00620.
